Cardiolipin Biosynthesis CL(a-13:0/i-12:0/a-15:0/a-21:0)[rac] (SMP0375212)

Organism: Homo sapiens
Category: Metabolite Pathway / Metabolic

Description
Cardiolipin (CL) is an important component of the inner mitochondrial membrane where it constitutes about 20% of the total lipid composition. It is essential for the optimal function of numerous enzymes that are involved in mitochondrial energy metabolism (Wikipedia). Cardiolipin biosynthesis occurs mainly in the mitochondria, but there also exists an alternative synthesis route for CDP-diacylglycerol that takes place in the endoplasmic reticulum. This second route may supplement this pathway. All membrane-localized enzymes are coloured dark green in the image. First, dihydroxyacetone phosphate (or glycerone phosphate) from glycolysis is used by the cytosolic enzyme glycerol-3-phosphate dehydrogenase [NAD(+)] to synthesize sn-glycerol 3-phosphate. Second, the mitochondrial outer membrane enzyme glycerol-3-phosphate acyltransferase esterifies an acyl-group to the sn-1 position of sn-glycerol 3-phosphate to form 1-acyl-sn-glycerol 3-phosphate (lysophosphatidic acid or LPA). Third, the enzyme 1-acyl-sn-glycerol-3-phosphate acyltransferase converts LPA into phosphatidic acid (PA or 1,2-diacyl-sn-glycerol 3-phosphate) by esterifying an acyl-group to the sn-2 position of the glycerol backbone. PA is then transferred to the inner mitochondrial membrane to continue cardiolipin synthesis. Fourth, magnesium-dependent phosphatidate cytidylyltransferase catalyzes the conversion of PA into CDP-diacylglycerol. Fifth, CDP-diacylglycerol--glycerol-3-phosphate 3-phosphatidyltransferase synthesizes phosphatidylglycerophosphate (PGP). Sixth, phosphatidylglycerophosphatase and protein-tyrosine phosphatase dephosphorylates PGP to form phosphatidylglycerol (PG). Last, cardiolipin synthase catalyzes the synthesis of cardiolipin by transferring a phosphatidyl group from a second CDP-diacylglycerol to PG. It requires a divalent metal cation cofactor.

Reactions among these elements
1. Dihydroxyacetone phosphate + NADH => Glycerol 3-phosphate + NAD; catalyst: Glycerol-3-phosphate dehydrogenase [NAD(+)], cytoplasmic (GPD1)
2. Anteisotridecanoyl-CoA + Glycerol 3-phosphate => Coenzyme A + LysoPA(a-13:0/0:0); catalyst: Glycerol-3-phosphate acyltransferase (GPAM)
3. LysoPA(a-13:0/0:0) + Isododecanoyl-CoA => PA(a-13:0/i-12:0) + Coenzyme A; catalyst: 1-Acyl-sn-glycerol-3-phosphate acyltransferase epsilon (AGPAT5)
4. Cytidine triphosphate + PA(a-13:0/i-12:0) => Pyrophosphate + CDP-DG(a-13:0/i-12:0); catalyst: Phosphatidate cytidylyltransferase 2 (CDS2)
5. CDP-DG(a-13:0/i-12:0) + Glycerol 3-phosphate => PGP(a-13:0/i-12:0) + Cytidine monophosphate; catalyst: CDP-diacylglycerol--glycerol-3-phosphate 3-phosphatidyltransferase, mitochondrial (PGS1)

Proteins
Glycerol-3-phosphate dehydrogenase [NAD(+)], cytoplasmic (GPD1, P21695); 1-Acyl-sn-glycerol-3-phosphate acyltransferase epsilon (AGPAT5, Q9NUQ2); Phosphatidate cytidylyltransferase 2 (CDS2, O95674); CDP-diacylglycerol--glycerol-3-phosphate 3-phosphatidyltransferase, mitochondrial (PGS1, Q32NB8); Phosphatidylglycerophosphatase and protein-tyrosine phosphatase 1 (PTPMT1, Q8WUK0); Cardiolipin synthase (CRLS1, Q9UJA2); Glycerol-3-phosphate acyltransferase

Genes in the diagram
GPAM

Metabolites
Anteisotridecanoyl-CoA; CDP-DG(a-13:0/i-12:0); CDP-DG(a-15:0/a-21:0); Coenzyme A; Cytidine monophosphate; Cytidine triphosphate; Dihydroxyacetone phosphate; Glycerol 3-phosphate; Hydrogen Ion; Isododecanoyl-CoA; LysoPA(a-13:0/0:0); NAD; NADH; PA(a-13:0/i-12:0); PG(16:0/16:0); PGP(a-13:0/i-12:0); Phosphate; Pyrophosphate; Water

References
PMID 16678169, PMID 21173190, PMID 22409430, PMID 18238778, PMID 24549054, PMID 7772607, PMID 14702039, PMID 17974005